Glyoxylate and dicarboxylate metabolism in Parabacteroides sp. D13
Subsystem of AGORA 1.03 Parabacteroides sp. D13, a genome-scale metabolic model of Parabacteroides sp. D13. It holds 8 reactions and 7 genes.

1. Glycolaldehyde dehydrogenase
   glycolaldehyde + H2O + NAD+ ⇌ glycolate + 2 H+ + NADH  (cytosol)
   Genes: 563193.3.peg.3078

2. Glycolate dehydrogenase (NAD)
   glycolate + NAD+ ⇌ glyoxylate + H+ + NADH  (cytosol)

3. glyoxalate carboligase, EC 4.1.1.47
   2 glyoxylate + H+ → 2-Hydroxy-3-oxopropanoate + CO2  (cytosol)

4. hydroxypyruvate isomerase, EC 5.3.1.22
   3-hydroxypyruvate ⇌ 2-Hydroxy-3-oxopropanoate  (cytosol)
   Genes: 563193.3.peg.1248

5. tartronate semialdehyde reductase, EC 1.1.1, 1.1.1.60
   2-Hydroxy-3-oxopropanoate + H+ + NADH ⇌ D-glycerate + NAD+  (cytosol)

6. Glycolate dehydrogenase (NAD), EC 1.1.1.26, 1.1.1.29, 1.1.1.79
   glyoxylate + H+ + NADH → glycolate + NAD+  (cytosol)
   Genes: 563193.3.peg.755

7. Glycolate Dehydrogenase (NADP), EC 1.1.1.79
   glyoxylate + H+ + NADPH → glycolate + NADP+  (cytosol)
   Genes: 563193.3.peg.755

8. Phosphoglycolate Phosphatase, EC 3.1.3.18
   2-phosphonatoglycolate(3-) + H2O → glycolate + phosphate  (cytosol)
   Genes: 563193.3.peg.1923 or 563193.3.peg.1939 or 563193.3.peg.3578 or 563193.3.peg.692